iMF721 4 April 2014 (combogenomics/SyntheticMicrobialLoop): Glyoxylate and dicarboxylate metabolism
Organism: an organism or community that the file does not name
13 reactions and 11 genes.
The model file names no subsystems; reactions are grouped by the subsystem or pathway that their identifiers have in BiGG, VMH, KEGG or MetaCyc, so a group may be only a fragment of its pathway.

reaction | equation | compartment | EC | gene rule | PMID
rxn00006: hydrogen-peroxide:hydrogen-peroxide oxidoreductase | 2 H2O2 => 2 H2O + O2 | cytosol | 1.11.1.21, 1.11.1.6 | (PSHAb0205) or (PSHAa1737) | -
rxn01281: (R)-Glycerate:NADP+ oxidoreductase | NADP + Glycerate <=> NADPH + H+ + Tartronate semialdehyde | cytosol | 1.1.1.60 | PSHAa1254 | -
rxn01280: (R)-Glycerate:NAD+ oxidoreductase | NAD + Glycerate <=> NADH + H+ + Tartronate semialdehyde | cytosol | 1.1.1.60 | PSHAa1254 | -
rxn00980: 2-Phosphoglycolate phosphohydrolase | H2O + 2-Phosphoglycolate => Phosphate_HO4P + H+ + Glycolate | cytosol | 3.1.3.18 | PSHAa2709 | -
rxn00512: Glycolate:NAD+ oxidoreductase | NAD + Glycolate <=> NADH + Glyoxalate + H+ | cytosol | 1.1.1.26 | PSHAa2619 | -
rxn00324: Glycolate:NADP+ oxidoreductase | NADP + Glycolate <=> NADPH + Glyoxalate + H+ | cytosol | 1.1.1.79 | PSHAa2619 | -
rxn00328: 4-Hydroxy-2-oxoglutarate glyoxylate-lyase | 4-Hydroxy-2-oxoglutarate <=> Pyruvate + Glyoxalate | cytosol | 4.1.3.16 | PSHAa1367 | -
rxn00336: Isocitrate glyoxylate-lyase | Isocitrate <=> Succinate + Glyoxalate | cytosol | 4.1.3.1 | PSHAb0062 | -
rxn00333: (S)-2-Hydroxy-acid:oxygen 2-oxidoreductase | O2 + Glycolate <=> H2O2 + Glyoxalate | cytosol | 1.1.3.15 | PSHAb0556 | -
rxn00979: glycolaldehyde:NAD+ oxidoreductase | H2O + NAD + Glycolaldehyde <=> NADH + 2 H+ + Glycolate | cytosol | 1.2.1.21 | AUTOCOMPLETION | -
rxn12822: L-Glutamate:ferredoxin oxidoreductase (transaminating) | 2 L-Glutamate + 2 Oxidizedferredoxin <=> 2-Oxoglutarate + L-Glutamine + 2 H+ + 2 Reducedferredoxin | cytosol | 1.4.7.1 | PSHAa2923 | -
rxn00691: 10-Formyltetrahydrofolate amidohydrolase | H2O + 10-Formyltetrahydrofolate => Formate + H+ + Tetrahydrofolate | cytosol | 3.5.1.10 | PSHAa0701 | -
rxn00371: Formate:NAD+ oxidoreductase | NAD + Formate <=> NADH + CO2 | cytosol | 1.2.1.2 | AUTOCOMPLETION | -

Genes: PSHAa2619, PSHAb0205, PSHAa1737, PSHAa1254, PSHAa2709, PSHAa2923, PSHAa0701, PSHAa1367, PSHAb0062, AUTOCOMPLETION, PSHAb0556